Cardiolipin Biosynthesis CL(i-13:0/i-14:0/i-24:0/18:2(9Z,11Z)) (SMP0057844, PW058769)

Organism: Homo sapiens
Category: Disease

Summary:
Cardiolipin (CL) is an important component of the inner mitochondrial membrane where it constitutes about 20% of the total lipid composition. It is essential for the optimal function of numerous enzymes that are involved in mitochondrial energy metabolism. (Wikipedia) Cardiolipin biosynthesis occurs mainly in the mitochondria, but there also exists an alternative synthesis route for CDP-diacylglycerol that takes place in the endoplasmic reticulum. This second route may supplement this pathway. All membrane-localized enzymes are coloured dark green in the image. First, dihydroxyacetone phosphate (or glycerone phosphate) from glycolysis is used by the cytosolic enzyme glycerol-3-phosphate dehydrogenase [NAD(+)] to synthesize sn-glycerol 3-phosphate. Second, the mitochondrial outer membrane enzyme glycerol-3-phosphate acyltransferase esterifies an acyl-group to the sn-1 position of sn-glycerol 3-phosphate to form 1-acyl-sn-glycerol 3-phosphate (lysophosphatidic acid or LPA). Third, the enzyme 1-acyl-sn-glycerol-3-phosphate acyltransferase converts LPA into phosphatidic acid (PA or 1,2-diacyl-sn-glycerol 3-phosphate) by esterifying an acyl-group to the sn-2 position of the glycerol backbone. PA is then transferred to the inner mitochondrial membrane to continue cardiolipin synthesis. Fourth, magnesium-dependent phosphatidate cytidylyltransferase catalyzes the conversion of PA into CDP-diacylglycerol. Fifth, CDP-diacylglycerol--glycerol-3-phosphate 3-phosphatidyltransferase synthesizes phosphatidylglycerophosphate (PGP). Sixth, phosphatidylglycerophosphatase and protein-tyrosine phosphatase dephosphorylates PGP to form phosphatidylglycerol (PG). Last, cardiolipin synthase catalyzes the synthesis of cardiolipin by transferring a phosphatidyl group from a second CDP-diacylglycerol to PG. It requires a divalent metal cation cofactor. Newly synthesized cardiolipins undergo remodeling, a process carried out by the enzyme tafazzin. A mutated tafazzin gene disrupts this post-synthetic remodeling and causes Barth syndrome (BTHS), an X-linked human disease (PMID: 16973164). BTHS patients seem to lack acyl specificity and consequently, many potential cardiolipin species can exist (PMID: 16226238).

Proteins:
Phosphatidate cytidylyltransferase 2 (CDS2, O95674); Cardiolipin synthase (CRLS1, Q9UJA2); CDP-diacylglycerol--glycerol-3-phosphate 3-phosphatidyltransferase, mitochondrial (PGS1, Q32NB8); Glycerol-3-phosphate acyltransferase 1, mitochondrial (GPAM, Q9HCL2); Glycerol-3-phosphate dehydrogenase [NAD(+)], cytoplasmic (GPD1, P21695); Phosphatidylglycerophosphatase and protein-tyrosine phosphatase 1 (PTPMT1, Q8WUK0); 1-acyl-sn-glycerol-3-phosphate acyltransferase epsilon (AGPAT5, Q9NUQ2)

Metabolites:
CDP-DG(i-13:0/i-14:0); CDP-DG(i-24:0/18:2(9Z,11Z)); CL(i-13:0/i-14:0/i-24:0/18:2(9Z,11Z)); Coenzyme A; Cytidine monophosphate; Cytidine triphosphate; Dihydroxyacetone phosphate; Glycerol 3-phosphate; Hydrogen Ion; Isotetradecanoyl-CoA; Isotridecanoyl-CoA; LPA(i-13:0/0:0); NAD; NADH; PA(i-13:0/i-14:0); PG(i-13:0/i-14:0); PGP(i-13:0/i-14:0); Phosphate; Pyrophosphate; Water

Reactions and transport:
1. NADH + Dihydroxyacetone phosphate + Hydrogen Ion => NAD + Glycerol 3-phosphate; catalyst: Glycerol-3-phosphate dehydrogenase [NAD(+)], cytoplasmic (GPD1)
2. Isotridecanoyl-CoA + Glycerol 3-phosphate => Coenzyme A + LPA(i-13:0/0:0); catalyst: Glycerol-3-phosphate acyltransferase 1, mitochondrial (GPAM)
3. LPA(i-13:0/0:0) + Isotetradecanoyl-CoA => Coenzyme A + PA(i-13:0/i-14:0); catalyst: 1-acyl-sn-glycerol-3-phosphate acyltransferase epsilon (AGPAT5)
4. Cytidine triphosphate + PA(i-13:0/i-14:0) => CDP-DG(i-13:0/i-14:0) + Pyrophosphate; catalyst: Phosphatidate cytidylyltransferase 2 (CDS2); EC 2.7.7.41
5. CDP-DG(i-13:0/i-14:0) + Glycerol 3-phosphate => Cytidine monophosphate + PGP(i-13:0/i-14:0); catalyst: CDP-diacylglycerol--glycerol-3-phosphate 3-phosphatidyltransferase, mitochondrial (PGS1); EC 2.7.8.5
6. Water + PGP(i-13:0/i-14:0) => Phosphate + PG(i-13:0/i-14:0); catalyst: Phosphatidylglycerophosphatase and protein-tyrosine phosphatase 1 (PTPMT1)
7. CDP-DG(i-24:0/18:2(9Z,11Z)) + PG(i-13:0/i-14:0) => Cytidine monophosphate + CL(i-13:0/i-14:0/i-24:0/18:2(9Z,11Z)); catalyst: Cardiolipin synthase (CRLS1)

Linked pathways:
Glycolysis via Dihydroxyacetone phosphate

References:
PMID 16678169, PMID 21173190, PMID 22409430, PMID 18238778, PMID 16460752, PMID 24549054, PMID 7772607, PMID 14702039, PMID 17974005